Cardiolipin Biosynthesis CL(8:0/14:0/i-24:0/i-24:0) (SMP0674967)

Organism: Rattus norvegicus
Category: Metabolite Pathway / Metabolic
Propagated by homology from SMP0230509

Summary
Cardiolipin (CL) is an important component of the inner mitochondrial membrane where it constitutes about 20% of the total lipid composition. It is essential for the optimal function of numerous enzymes that are involved in mitochondrial energy metabolism (Wikipedia). Cardiolipin biosynthesis occurs mainly in the mitochondria, but there also exists an alternative synthesis route for CDP-diacylglycerol that takes place in the endoplasmic reticulum. This second route may supplement this pathway. All membrane-localized enzymes are coloured dark green in the image. First, dihydroxyacetone phosphate (or glycerone phosphate) from glycolysis is used by the cytosolic enzyme glycerol-3-phosphate dehydrogenase [NAD(+)] to synthesize sn-glycerol 3-phosphate. Second, the mitochondrial outer membrane enzyme glycerol-3-phosphate acyltransferase esterifies an acyl-group to the sn-1 position of sn-glycerol 3-phosphate to form 1-acyl-sn-glycerol 3-phosphate (lysophosphatidic acid or LPA). Third, the enzyme 1-acyl-sn-glycerol-3-phosphate acyltransferase converts LPA into phosphatidic acid (PA or 1,2-diacyl-sn-glycerol 3-phosphate) by esterifying an acyl-group to the sn-2 position of the glycerol backbone. PA is then transferred to the inner mitochondrial membrane to continue cardiolipin synthesis. Fourth, magnesium-dependent phosphatidate cytidylyltransferase catalyzes the conversion of PA into CDP-diacylglycerol. Fifth, CDP-diacylglycerol--glycerol-3-phosphate 3-phosphatidyltransferase synthesizes phosphatidylglycerophosphate (PGP). Sixth, phosphatidylglycerophosphatase and protein-tyrosine phosphatase dephosphorylates PGP to form phosphatidylglycerol (PG). Last, cardiolipin synthase catalyzes the synthesis of cardiolipin by transferring a phosphatidyl group from a second CDP-diacylglycerol to PG. It requires a divalent metal cation cofactor.

References
PMID 15057822, PMID 22673903, PMID 15489334, PMID 15632090